EC_HMR (SysBioChalmers/EnzymeConstrained_humanModels): Protein degradation
Organism: Homo sapiens
19 reactions.
The model file names no subsystems; reactions are grouped by the subsystem or pathway that their identifiers have in BiGG, VMH, KEGG or MetaCyc, so a group may be only a fragment of its pathway.

reaction | equation | compartment | EC | gene rule | PMID
HMR_5258 | albumin + 304 ATP + 304 H2O => 304 ADP + 63 alanine + 27 arginine + 17 asparagine + 36 aspartate + 35 cysteine + 62 glutamate + 20 glutamine + 13 glycine + 16 histidine + 9 isoleucine + 64 leucine + 60 lysine + 7 methionine + 35 phenylalanine + 304 Pi + 24 proline + 28 serine + 29 threonine + 2 tryptophan + 19 tyrosine + 43 valine | cytosol | - | - | -
HMR_5260 | antichymotrypsin + 211 ATP + 211 H2O => 211 ADP + 34 alanine + 16 arginine + 19 asparagine + 25 aspartate + 3 cysteine + 29 glutamate + 17 glutamine + 16 glycine + 9 histidine + 20 isoleucine + 59 leucine + 26 lysine + 14 methionine + 25 phenylalanine + 211 Pi + 16 proline + 30 serine + 29 threonine + 3 tryptophan + 9 tyrosine + 24 valine | cytosol | - | - | -
HMR_5262 | antitrypsin + 209 ATP + 209 H2O => 209 ADP + 26 alanine + 7 arginine + 19 asparagine + 24 aspartate + 3 cysteine + 32 glutamate + 18 glutamine + 24 glycine + 13 histidine + 20 isoleucine + 51 leucine + 34 lysine + 10 methionine + 27 phenylalanine + 209 Pi + 19 proline + 25 serine + 30 threonine + 3 tryptophan + 6 tyrosine + 27 valine | cytosol | - | - | -
HMR_5264 | apoB100 + 2280 ATP + 2280 H2O => 2280 ADP + 275 alanine + 150 arginine + 247 asparagine + 233 aspartate + 25 cysteine + 298 glutamate + 230 glutamine + 207 glycine + 115 histidine + 285 isoleucine + 533 leucine + 357 lysine + 79 methionine + 224 phenylalanine + 2280 Pi + 171 proline + 392 serine + 300 threonine + 37 tryptophan + 151 tyrosine + 252 valine | cytosol | - | - | -
HMR_5266 | apo-[ACP] + 62 ATP + 62 H2O => 62 ADP + 11 alanine + 9 arginine + asparagine + 8 aspartate + 2 cysteine + 5 glutamate + 7 glutamine + 6 glycine + histidine + 4 isoleucine + 20 leucine + 4 lysine + 5 methionine + 3 phenylalanine + 62 Pi + 9 proline + 8 serine + 6 threonine + 4 tyrosine + 11 valine | cytosol | - | - | -
HMR_5267 | 43 ATP + 43 H2O + mitoApo-[ACP] => 43 ADP + 3 alanine + arginine + asparagine + 13 aspartate + cysteine + 9 glutamate + 3 glutamine + 3 glycine + histidine + 8 isoleucine + 10 leucine + 7 lysine + 5 methionine + 3 phenylalanine + 43 Pi + 5 proline + 3 serine + threonine + 4 tyrosine + 6 valine | mitochondria | - | - | -
HMR_5268 | apoC1 + 41 ATP + 41 H2O => 41 ADP + 5 alanine + 4 arginine + asparagine + 4 aspartate + 8 glutamate + 3 glutamine + 3 glycine + 4 isoleucine + 12 leucine + 9 lysine + 2 methionine + 4 phenylalanine + 41 Pi + 4 proline + 9 serine + 3 threonine + tryptophan + 7 valine | cytosol | - | - | -
HMR_5269 | apoC2 + 50 ATP + 50 H2O => 50 ADP + 7 alanine + 2 arginine + asparagine + 4 aspartate + 8 glutamate + 8 glutamine + 5 glycine + isoleucine + 15 leucine + 6 lysine + 3 methionine + 4 phenylalanine + 50 Pi + 5 proline + 9 serine + 10 threonine + tryptophan + 5 tyrosine + 7 valine | cytosol | - | - | -
HMR_5270 | apoC3 + 49 ATP + 49 H2O => 49 ADP + 15 alanine + 4 arginine + 7 aspartate + 5 glutamate + 6 glutamine + 3 glycine + histidine + 11 leucine + 6 lysine + 3 methionine + 4 phenylalanine + 49 Pi + 3 proline + 12 serine + 5 threonine + 3 tryptophan + 2 tyrosine + 9 valine | cytosol | - | - | -
HMR_5271 | 1337 ATP + fibrinogen + 1337 H2O => 1337 ADP + 134 alanine + 134 arginine + 138 asparagine + 176 aspartate + 48 cysteine + 186 glutamate + 110 glutamine + 262 glycine + 62 histidine + 104 isoleucine + 166 leucine + 154 lysine + 48 methionine + 98 phenylalanine + 1337 Pi + 114 proline + 278 serine + 182 threonine + 60 tryptophan + 98 tyrosine + 122 valine | cytosol | - | - | -
HMR_5273 | 203 ATP + 203 H2O + haptoglobin => 203 ADP + 30 alanine + 9 arginine + 21 asparagine + 25 aspartate + 12 cysteine + 25 glutamate + 17 glutamine + 31 glycine + 13 histidine + 18 isoleucine + 31 leucine + 35 lysine + 5 methionine + 8 phenylalanine + 203 Pi + 21 proline + 18 serine + 22 threonine + 8 tryptophan + 21 tyrosine + 36 valine | cytosol | - | - | -
HMR_5275 | 405 ATP + 405 H2O + plasminogen => 405 ADP + 37 alanine + 42 arginine + 40 asparagine + 36 aspartate + 48 cysteine + 56 glutamate + 31 glutamine + 62 glycine + 24 histidine + 22 isoleucine + 48 leucine + 49 lysine + 11 methionine + 21 phenylalanine + 405 Pi + 69 proline + 56 serine + 61 threonine + 19 tryptophan + 30 tyrosine + 48 valine | cytosol | - | - | -
HMR_5277 | 311 ATP + 311 H2O + prothrombin => 311 ADP + 42 alanine + 44 arginine + 25 asparagine + 35 aspartate + 26 cysteine + 51 glutamate + 26 glutamine + 49 glycine + 13 histidine + 22 isoleucine + 51 leucine + 29 lysine + 9 methionine + 21 phenylalanine + 311 Pi + 33 proline + 38 serine + 36 threonine + 14 tryptophan + 21 tyrosine + 37 valine | cytosol | - | - | -
HMR_5279 | [apotransferin] + 349 ATP + 349 H2O => 349 ADP + 61 alanine + 27 arginine + 34 asparagine + 45 aspartate + 40 cysteine + 42 glutamate + 17 glutamine + 52 glycine + 19 histidine + 15 isoleucine + 65 leucine + 58 lysine + 10 methionine + 28 phenylalanine + 349 Pi + 32 proline + 41 serine + 30 threonine + 8 tryptophan + 26 tyrosine + 48 valine | cytosol | - | - | -
HMR_5281 | apoE + 158 ATP + 158 H2O => 158 ADP + 39 alanine + 34 arginine + asparagine + 11 aspartate + 2 cysteine + 40 glutamate + 32 glutamine + 18 glycine + 2 histidine + 2 isoleucine + 41 leucine + 13 lysine + 8 methionine + 4 phenylalanine + 158 Pi + 8 proline + 14 serine + 12 threonine + 8 tryptophan + 4 tyrosine + 24 valine | cytosol | - | - | -
HMR_5283 | apoA1 + 133 ATP + 133 H2O => 133 ADP + 23 alanine + 17 arginine + 5 asparagine + 16 aspartate + 30 glutamate + 19 glutamine + 11 glycine + 6 histidine + 41 leucine + 22 lysine + 4 methionine + 8 phenylalanine + 133 Pi + 10 proline + 16 serine + 12 threonine + 5 tryptophan + 7 tyrosine + 15 valine | cytosol | - | - | -
HMR_5291 | 237 ATP + 237 H2O + LPL => 237 ADP + 34 alanine + 22 arginine + 20 asparagine + 22 aspartate + 10 cysteine + 31 glutamate + 13 glutamine + 32 glycine + 16 histidine + 25 isoleucine + 38 leucine + 35 lysine + 7 methionine + 21 phenylalanine + 237 Pi + 20 proline + 43 serine + 25 threonine + 9 tryptophan + 17 tyrosine + 35 valine | lysosome | - | - | -
HMR_9817 | 52 ATP + 52 H2O + thioredoxin => 52 ADP + 8 alanine + 3 asparagine + 7 aspartate + 5 cysteine + 10 glutamate + 5 glutamine + 5 glycine + histidine + 4 isoleucine + 6 leucine + 12 lysine + 3 methionine + 9 phenylalanine + 52 Pi + 3 proline + 7 serine + 4 threonine + tryptophan + tyrosine + 11 valine | cytosol | - | - | -
HMR_9818 | 83 ATP + 83 H2O + mitothioredoxin => 83 ADP + 11 alanine + 9 arginine + 4 asparagine + 12 aspartate + 3 cysteine + 6 glutamate + 10 glutamine + 10 glycine + 3 histidine + 9 isoleucine + 15 leucine + 11 lysine + 4 methionine + 6 phenylalanine + 83 Pi + 12 proline + 8 serine + 12 threonine + 2 tryptophan + 2 tyrosine + 17 valine | cytosol | - | - | -